One subsystem of sve_target_model_sco (kaist-sbml/gem), a genome-scale metabolic model of an organism or community that the file does not name: 34 reactions and 30 genes.

reaction | equation | compartment | EC | gene rule | PMID
UTP:uridine 5'-phosphotransferase | H+ + UDP + UMP <=> Uridine + UTP | cytoplasm | - | SVEN_RS07895 | -
ATP:uridine 5'-phosphotransferase | H+ + UMP + ADP <=> ATP + Uridine | cytoplasm | - | SVEN_RS07895 | -
GTP:uridine 5'-phosphotransferase | H+ + UMP + GDP <=> Uridine + GTP | cytoplasm | - | SVEN_RS07895 | -
dUTP:uridine 5'-phosphotransferase | H+ + dUDP + UMP <=> Uridine + dUTP | cytoplasm | - | SVEN_RS07895 | -
2'-Deoxyuridine 5'-triphosphate:oxydized-thioredoxin 2'-oxidoreductase | dUTP + Oxidized thioredoxin + H2O <=> Reduced thioredoxin + UTP | cytoplasm | - | SVEN_RS15050 | -
2'-Deoxyuridine 5'-triphosphate:oxydized-thioredoxin 2'-oxidoreductase | CTP + Reduced thioredoxin <=> H2O + dCTP + Oxidized thioredoxin | cytoplasm | - | SVEN_RS15050 | -
dCTP:cytidine 5'-phosphotransferase | H+ + dCDP + CMP <=> Cytidine + dCTP | cytoplasm | - | SVEN_RS07895 | -
ITP:cytidine 5'-phosphotransferase | H+ + CMP + IDP <=> ITP + Cytidine | cytoplasm | - | SVEN_RS07895 | -
UTP:cytidine 5'-phosphotransferase | UDP + CMP + H+ <=> UTP + Cytidine | cytoplasm | - | SVEN_RS07895 | -
dUTP:cytidine 5'-phosphotransferase | H+ + dUDP + CMP <=> Cytidine + dUTP | cytoplasm | - | SVEN_RS07895 | -
dTTP:cytidine 5'-phosphotransferase | H+ + CMP + dTDP <=> dTTP + Cytidine | cytoplasm | - | SVEN_RS07895 | -
dGTP:cytidine 5'-phosphotransferase | dGDP + H+ + CMP <=> dGTP + Cytidine | cytoplasm | - | SVEN_RS07895 | -
dATP:cytidine 5'-phosphotransferase | H+ + CMP + dADP <=> dATP + Cytidine | cytoplasm | - | SVEN_RS07895 | -
GTP:cytidine 5'-phosphotransferase | H+ + CMP + GDP <=> Cytidine + GTP | cytoplasm | - | SVEN_RS07895 | -
ATP:cytidine 5'-phosphotransferase | ADP + H+ + CMP <=> ATP + Cytidine | cytoplasm | - | SVEN_RS07895 | -
cytidine-5'-monophosphate phosphohydrolase | H2O + CMP <=> Cytidine + Phosphate | cytoplasm | - | SVEN_RS30080 | -
dATP:uridine 5'-phosphotransferase | H+ + dADP + UMP <=> dATP + Uridine | cytoplasm | - | SVEN_RS07895 | -
dGTP:uridine 5'-phosphotransferase | H+ + UMP + dGDP <=> Uridine + dGTP | cytoplasm | - | SVEN_RS07895 | -
dTTP:uridine 5'-phosphotransferase | H+ + UMP + dTDP <=> Uridine + dTTP | cytoplasm | - | SVEN_RS07895 | -
deoxythymidine triphosphate:DNA deoxynucleotidyltransferase (DNA-directed) | Diphosphate <=> dTTP + DNA | cytoplasm | - | SVEN_RS18910 or SVEN_RS16335 or SVEN_RS16280 or SVEN_RS29290 or SVEN_RS06635 or SVEN_RS04675 or SVEN_RS11520 or SVEN_RS06640 or SVEN_RS08430 or SVEN_RS07225 or SVEN_RS05520 or SVEN_RS18065 or SVEN_RS25875 or SVEN_RS08015 | -
Deoxycytidine triphosphate:DNA deoxynucleotidyltransferase (DNA-directed) | Diphosphate <=> dCTP + DNA | cytoplasm | - | SVEN_RS18910 or SVEN_RS16335 or SVEN_RS16280 or SVEN_RS29290 or SVEN_RS06635 or SVEN_RS04675 or SVEN_RS11520 or SVEN_RS06640 or SVEN_RS08430 or SVEN_RS07225 or SVEN_RS05520 or SVEN_RS18065 or SVEN_RS25875 or SVEN_RS08015 | -
dCTP:uridine 5'-phosphotransferase | dCDP + H+ + UMP <=> Uridine + dCTP | cytoplasm | - | SVEN_RS07895 | -
ITP:uridine 5'-phosphotransferase | H+ + UMP + IDP <=> Uridine + ITP | cytoplasm | - | SVEN_RS07895 | -
UTP:ammonia ligase (ADP-forming) | Phosphate + CTP + 2 H+ + ADP <=> UTP + Ammonium + ATP | cytoplasm | - | SVEN_RS29210 | -
UTP:RNA uridylyltransferase | Diphosphate <=> RNA + UTP | cytoplasm | - | SVEN_RS21575 or SVEN_RS21570 or SVEN_RS21885 or SVEN_RS05240 | -
polyribonucleotide:phosphate uridylyltransferase | Phosphate <=> UDP + RNA | cytoplasm | - | SVEN_RS26730 | -
polyribonucleotide:phosphate cytidylyltransferase | Phosphate <=> RNA + CDP | cytoplasm | - | SVEN_RS26730 | -
CTP:RNA cytidylyltransferase (DNA-directed); | Diphosphate <=> RNA + CTP | cytoplasm | - | SVEN_RS21575 or SVEN_RS21570 or SVEN_RS21885 or SVEN_RS05240 | -
CTP aminohydrolase | H+ + H2O + CTP <=> UTP + Ammonium | cytoplasm | - | SVEN_RS30070 or SVEN_RS30075 | -
5-Methylcytosine aminohydrolase | 5-Methylcytosine + H2O + H+ <=> Thymine + Ammonium | cytoplasm | - | SVEN_RS35060 | -
dCDP nucleotidohydrolase | H2O + dCDP <=> Phosphate + dCMP + H+ | cytoplasm | - | SVEN_RS28680 | -
2'-deoxycytidine 5'-monophosphate phosphohydrolase | H2O + dCMP <=> Phosphate + Deoxycytidine | cytoplasm | - | SVEN_RS30080 | -
Cytosine aminohydrolase | H+ + Cytosine + H2O <=> Uracil + Ammonium | cytoplasm | - | SVEN_RS35060 | -
uracil hydro-lyase (adding D-ribose 5-phosphate;pseudouridine-5'-phosphate-forming) | H2O + pseudouridine 5'-phosphate(2-) <=> D-Ribose + Uracil | cytoplasm | - | SVEN_RS26620 or SVEN_RS06225 or SVEN_RS08490 | -

Subsystem: Pyrimidine metabolism